One subsystem of AGORA2 Campylobacter jejuni subsp jejuni 2008 894, a genome-scale metabolic model of Campylobacter jejuni subsp jejuni 2008 894, version 2.01: 3 reactions and 9 genes.

1. Superoxide Dismutase, EC 1.15.1.1
   2 proton + 2 superoxide => Hydrogen peroxide + O2  (cytosol)
   Genes: WP_002860986.1 or CJE146_RS04295

2. hydrogen peroxide reductase (thioredoxin), EC 1.11.1.7
   Hydrogen peroxide + Reduced thioredoxin => 2 Water + Oxidized thioredoxin  (cytosol)
   Genes: WP_002858112.1 or WP_002892058.1 or WP_002892060.1 or CJE146_RS01785 or WP_002888338.1

3. Hydrogen-Peroxide:Hydrogen-Peroxide Oxidoreductase Ec:1.11.1.6
   2 Hydrogen peroxide => 2 Water + O2  (cytosol)
   Genes: (WP_002892899.1 or CJE146_RS02825) or (WP_002892899.1 or CJE146_RS02825)

Subsystem: ROS detoxification